Methane metabolism - Borrelia hermsii CC1
KEGG pathway bhi00680
Organism: Borrelia hermsii CC1 (Prokaryotes > Bacteria > Spirochaetota > Borrelia)
Derived from the reference map by orthology, which does not show that the pathway is active here.
Only part of this genome's gene assignments is listed here.
Class: Metabolism > Energy metabolism

Methane is metabolized principally by methanotrophs and methanogens in the global carbon cycle. Methanotrophs consume methane as the only source of carbon, while methanogens produce methane as a metabolic byproduct. Methylotrophs, which are microorganisms that can obtain energy for growth by oxidizing one-carbon compounds, such as methanol and methane, are situated between methanotrophs and methanogens. Methanogens can obtain energy for growth by converting a limited number of substrates to methane under anaerobic conditions. Three types of methanogenic pathways are known: CO2 to methane, methanol to methane, and acetate to methane. Methanogens use 2-mercaptoethanesulfonate (CoM; coenzyme M) as the terminal methyl carrier in methanogenesis and have four enzymes for CoM biosynthesis. Coenzyme B-Coenzyme M heterodisulfide reductase (Hdr), requiring for the final reaction steps of methanogenic pathway, is divided into two types: cytoplasmic HdrABC in most methanogens and membrane-bound HdrED in Methanosarcina species. In methanotrophs and methyltrophs methane is oxidized to form formaldehyde, which is at the diverging point for further oxidation to CO2 for energy source and assimilation for biosynthesis. There are three pathways that convert formaldehyde to C2 or C3 compounds: serine pathway, ribulose monophosphate pathway, and xylulose monophosphate pathway. The first two pathways are found in prokaryotes and the third is found in yeast. As a special case of methylotrophs, various amines can be used as carbon sources in trimethylamine metabolism.

Reactions:
Glycine => L-Serine. 5,10-Methylenetetrahydrofolate + Glycine + H2O <=> Tetrahydrofolate + L-Serine (R00945, EC 2.1.2.1). Catalysed by glycine hydroxymethyltransferase: glyA (L283_03005).
2-Phospho-D-glycerate <=> Phosphoenolpyruvate. 2-Phospho-D-glycerate <=> Phosphoenolpyruvate + H2O (R00658, EC 4.2.1.11). Catalysed by enolase 1/2/3: eno (L283_01650).
Glycerone phosphate <=> D-Fructose 1,6-bisphosphate. D-Fructose 1,6-bisphosphate <=> Glycerone phosphate + D-Glyceraldehyde 3-phosphate (R01068, EC 4.1.2.13). Catalysed by fructose-bisphosphate aldolase, class II: L283_02200.
L-Serine => 5,10-Methylenetetrahydromethanopterin. L-Serine + 5,6,7,8-Tetrahydromethanopterin <=> 5,10-Methylenetetrahydromethanopterin + Glycine + H2O (R09099, EC 2.1.2.1). Catalysed by glycine hydroxymethyltransferase: glyA.
2-Phospho-D-glycerate <=> 3-Phospho-D-glycerate (R01518, EC 5.4.2.11). Catalysed by 2,3-bisphosphoglycerate-dependent phosphoglycerate mutase: gpmA (L283_03300).
